Geraniol degradation in Mycobacterium tuberculosis (strain KZN 1435 / MDR)
Subsystem of Path2Models BMID000000140450, a genome-scale metabolic model of Mycobacterium tuberculosis (strain KZN 1435 / MDR). It holds 9 reactions and 45 genes.
The model assigns no subsystems; reactions are grouped by the KEGG pathway of their KEGG reaction, so a group may be only a fragment of its pathway. Arrows are two-way because the pipeline did not curate directions.

1. R08092 (MNXR60654_i), EC 1.3.99.-
   FADH2 + (2E)-5-methylhexa-2,4-dienoyl-CoA <-> 5-methylhex-4-enoyl-CoA + FAD  (intracellular)
   Genes: TBMG_00216 or TBMG_00246 or TBMG_00766 or TBMG_01185 or TBMG_02058 or TBMG_02059 or TBMG_02515 or TBMG_02632 or TBMG_03016 or TBMG_03117 or TBMG_03182 or TBMG_03322 or TBMG_03549 or TBMG_03583 or TBMG_03599 or TBMG_03601 or TBMG_03602 or TBMG_03603 or TBMG_04117

2. 3-hydroxy-5-methylhex-4-enoyl-CoA hydro-lyase (MNXR17832_i), EC 4.2.1.-, 4.2.1.17
   H2O + (2E)-5-methylhexa-2,4-dienoyl-CoA <-> 3-hydroxy-5-methylhex-4-enoyl-CoA  (intracellular)
   Genes: TBMG_00223 or TBMG_00457 or TBMG_00641 or TBMG_00686 or TBMG_00688 or TBMG_00930 or TBMG_01141 or TBMG_01294 or TBMG_01488 or TBMG_02057 or TBMG_02510 or TBMG_02840 or TBMG_02841 or TBMG_02916 or TBMG_02917 or TBMG_03017 or TBMG_03084 or TBMG_03130 or TBMG_03424 or TBMG_03425 or TBMG_03555 or TBMG_03589 or TBMG_03821

3. 3-hydroxy-5-methylhex-4-enoyl-CoA:NAD+ oxidoreductase (MNXR17833_i), EC 1.1.1.35
   H(+) + NADH(2-) + 5-methyl-3-oxo-4-hexenoyl-CoA <-> 3-hydroxy-5-methylhex-4-enoyl-CoA + NAD(+)  (intracellular)
   Genes: TBMG_03130

4. R08087 (MNXR17827_i), EC 1.2.1.-
   H2O + (R)-(+)-citronellal + NAD(+) <-> H(+) + H(+) + NADH(2-) + citronellate  (intracellular)
   Genes: TBMG_03270

5. R08096 (MNXR17835_i), EC 1.2.1.-
   H2O + (S)-(-)-citronellal + NAD(+) <-> H(+) + H(+) + NADH(2-) + citronellate  (intracellular)
   Genes: TBMG_03270

6. alcohol dehydrogenase [NAD(P)+] (MNXR61377_i), EC 1.1.1.-
   (R)-(+)-citronellol + NAD(+) <-> H(+) + NADH(2-) + (R)-(+)-citronellal  (intracellular)
   Genes: TBMG_03270

7. R08084 (MNXR17824_i), EC 1.1.1.183
   H(+) + (R)-(+)-citronellal + NADPH <-> NADP(+) + (R)-(+)-citronellol  (intracellular)
   Genes: TBMG_03270

8. alcohol dehydrogenase [NAD(P)+] (MNXR61378_i), EC 1.1.1.-
   H(+) + NADH(2-) + (S)-(-)-citronellal <-> NAD(+) + (S)-(-)-citronellol  (intracellular)
   Genes: TBMG_03270

9. R08097 (MNXR60655_i), EC 2.8.3.-
   H2O + cis-geranoyl-CoA(4-) <-> H(+) + CoA + geranate  (intracellular)
   Genes: TBMG_03590 or TBMG_03591

Genes: TBMG_03130, TBMG_00216, TBMG_00246, TBMG_00766, TBMG_01185, TBMG_02058, TBMG_02059, TBMG_02515, TBMG_02632, TBMG_03016, TBMG_03117, TBMG_03182, TBMG_03322, TBMG_03549, TBMG_03583, TBMG_03599, TBMG_03601, TBMG_03602, TBMG_03603, TBMG_04117, TBMG_00223, TBMG_00457, TBMG_00641, TBMG_00686, TBMG_00688, TBMG_00930, TBMG_01141, TBMG_01294, TBMG_01488, TBMG_02057, TBMG_02510, TBMG_02840, TBMG_02841, TBMG_02916, TBMG_02917, TBMG_03017, TBMG_03084, TBMG_03424, TBMG_03425, TBMG_03555, TBMG_03589, TBMG_03821, TBMG_03590, TBMG_03591, TBMG_03270